Ubiquinone synthesis in Homo sapiens
Subsystem of Generic genome-scale metabolic model of Homo sapiens (QuantitativeBiology/ai-hackathon-humangem), a genome-scale metabolic model of Homo sapiens. It holds 10 reactions and 3 genes.

reaction | equation | compartment | EC | gene rule | PMID
MAR00040: 3- (4-Hydroxyphenyl-)Lactate Formation | 4-hydroxyphenylpyruvate + H+ + NADH → 4-hydroxyphenyllactate + NAD+ | mitochondria | - | - | 11583838, 12232327
MAR01724: 4-Hydroxycinnamate Formation | 4-hydroxyphenyllactate → 4-coumarate + H2O | mitochondria | - | - | 11583838, 12232327
MAR00135: P-coumaroyl-CoA formation | 4-coumarate + ATP + CoA → 4-coumaroyl-CoA + AMP + PPi | mitochondria | 6.2.1.12 | - | 11583838, 12232327
MAR00047: 4-hydroxybenzoyl-CoA formation | 4-coumaroyl-CoA + CoA + H2O + NAD+ → 4-hydroxybenzoyl-CoA + acetyl-CoA + H+ + NADH | mitochondria | - | - | 11583838, 12232327
MAR00048: 4-Hydroxybenzoate Formation | 4-hydroxybenzoyl-CoA + H2O → 4-hydroxybenzoate + CoA + H+ | mitochondria | - | - | 11583838, 12232327
MAR00041: Hydroxylation of 3-Decaprenyl-4-Hydroxybenzoate (NADH) | 3-decaprenyl-4-hydroxybenzoate + H+ + NADH + O2 → 3,4-dihydroxy-5-all-trans-decaprenylbenzoate + H2O + NAD+ | mitochondria | - | - | 11051212
MAR00133: Ubiquinone Biosynthesis Monooxgenase Coq6 | 2-methoxy-6-(all-trans-decaprenyl)phenol + O2 → H2O + 2-Decaprenyl-6-Methoxy-1,4-Benzoquinone | mitochondria | 1.14.15.- | COQ6 | 11051212, 1965190, 7380842
MAR00132: Ubiquinone Biosynthesis Methyltransferase Coq5 | SAM + 2-Decaprenyl-6-Methoxy-1,4-Benzoquinone → H+ + SAH + 2-Decaprenyl-6-Methoxy-3-Methyl-1,4-Benzoquinone | mitochondria | - | - | 10777520, 1965190, 7380842
MAR00134: Ubiquinone Biosynthesis Coq7 | H+ + NADPH + O2 + 2-Decaprenyl-6-Methoxy-3-Methyl-1,4-Benzoquinone → H2O + NADP+ + 2-Decaprenyl-5-Hydroxy-6-Methoxy-3-Methyl-1,4-Benzoquinone | mitochondria | 3.1.1.1 | COQ7 | 11051212, 1965190, 7380842
MAR00131: Methyltransferase Coq3 | SAM + 2-Decaprenyl-5-Hydroxy-6-Methoxy-3-Methyl-1,4-Benzoquinone → H+ + SAH + ubiquinone | mitochondria | 2.1.1.- | COQ3 | 10777520, 11051212, 1965190, 7380842

Genes: COQ3, COQ6, COQ7